# Nitrogen cycle - Pandoraea faecigallinarum
KEGG pathway pfg01310
Organism: Pandoraea faecigallinarum (Prokaryotes > Bacteria > Betaproteobacteria > Pandoraea)
Derived from the reference map by orthology, which does not show that the pathway is active here.
Class: Pathway map

This map is essentially the same as map00910 Nitrogen metabolism, but an emphasis here is how chemical compounds are transformed as a biogeochemical cycle and how different microorganisms are involved in specific transformation processes represented by KEGG module M numbers. They include: nitrogen fixation of converting atmospheric nitrogen to ammonia by diazotrophs, such as Rhizobium and Klebsiella, nitrification or oxidation of ammonia to nitrite and nitrate by denitrifying bacteria, such as Nitrosospira, denitrification or reduction of nitrate ultimately to molecular nitrogen by denitrifying bacteria, such as Pseudomonas, dissimilatory nitrate reduction from nitrate to ammonia by many bacteria including Enterobacteria, and annamox or anaerobic ammonium oxidation for conversion of nitrite and ammonium ion directly to molecular nitrogen by certain Planctomycetota. In the nitrogen cycle, eukaryotes are involved only in the energy-consuming assimilatory nitrate reduction. More details of organism groups responsible for each transformation step can be viewed from Taxonomy mapping.

Assimilatory nitrate reduction, nitrate => ammonia (module M00531, complete in this genome)
(1) Nitrate => Nitrite. Nitrite + Acceptor + H2O <=> Nitrate + Reduced acceptor (R00798, EC 1.7.99.-). Catalysed by assimilatory nitrate reductase catalytic subunit: AB870_05470.
(2) Nitrite => Ammonia. Ammonia + 3 NAD+ + 2 H2O <=> Nitrite + 3 NADH + 3 H+ (R00787, EC 1.7.1.4). Catalysed by nitrite reductase [NAD(P)H] small subunit: AB870_05475; nitrite reductase [NAD(P)H] large subunit: AB870_05480. Alternatively: Ammonia + 3 NADP+ + 2 H2O <=> Nitrite + 3 NADPH + 3 H+ (R00789, EC 1.7.1.4). Catalysed by nitrite reductase [NAD(P)H] small subunit: AB870_05475; nitrite reductase [NAD(P)H] large subunit: AB870_05480.

Modules complete in this genome
  Assimilatory nitrate reduction, nitrate => ammonia (M00531)
